One subsystem of Gut microbiome atlas model msp_0060, a genome-scale metabolic model of Lachnospiraceae bacterium CIM:MAG 844 / Firmicutes bacterium CAG:95 (metagenomic species pangenome msp_0060): 40 reactions.
The model file names no subsystems; reactions are grouped by the subsystem or pathway that their identifiers have in BiGG, VMH, KEGG or MetaCyc, so a group may be only a fragment of its pathway.

reaction | equation | compartment | EC | gene rule | PMID
5-Aminolevulinate hydro-lyase(adding 5-aminolevulinate and | 2 5-Aminolevulinate → 2 H2O + H+ + Porphobilinogen | cytosol | 4.2.1.24 | - | -
Porphobilinogen ammonia-lyase (polymerizing) | H2O + 4 Porphobilinogen → 4 NH3 + Hydroxymethylbilane | cytosol | 2.5.1.61, 4.3.1.8 | - | -
Hydroxymethylbilane hydro-lyase(cyclizing) | Hydroxymethylbilane ⇌ H2O + UroporphyrinogenIII | cytosol | 4.2.1.75 | - | -
S-Adenosyl-L-methionine:uroporphyrin-III C-methyltransferase | 2 S-Adenosyl-L-methionine + UroporphyrinogenIII ⇌ 2 S-Adenosyl-homocysteine + 2 H+ + Precorrin 2 | cytosol | 2.1.1.107 | - | -
S-Adenosyl-L-methionine:1-precorrin-6Y C5,15-methyltransferase | 2 S-Adenosyl-L-methionine + Precorrin 6B ⇌ CO2 + 2 S-Adenosyl-homocysteine + 2 H+ + Precorrin 8 | cytosol | 2.1.1.132 | - | -
S-Adenosyl-L-methionine:precorrin-3B C17-methyltransferase | S-Adenosyl-L-methionine + Precorrin 3B ⇌ S-Adenosyl-homocysteine + 2 H+ + Precorrin 4 | cytosol | 2.1.1.131 | - | -
S-adenosyl-L-methionine:precorrin-4 C11 methyltransferase | S-Adenosyl-L-methionine + Precorrin 4 ⇌ S-Adenosyl-homocysteine + H+ + Precorrin 5 | cytosol | 2.1.1.133 | - | -
precorrin-3B C17-methyltransferase | S-Adenosyl-L-methionine + Cobalt-precorrin 3 ⇌ S-Adenosyl-homocysteine + H+ + Cobalt-precorrin 4 | cytosol | 2.1.1.131 | - | -
cobalt-precorrin-4 methyltransferase | S-Adenosyl-L-methionine + Cobalt-precorrin 4 ⇌ S-Adenosyl-homocysteine + Cobalt-precorrin 5 | cytosol | 2.1.1.133 | - | -
rxn07587 | S-Adenosyl-homocysteine + H+ + Cobalt-precorrin 6 → S-Adenosyl-L-methionine + Cobalt-precorrin 5B | cytosol | 2.1.1.195 | - | -
coproporphyrinogen-III:S-adenosyl-L-methionine | 2 S-Adenosyl-L-methionine + CoproporphyrinogenIII ⇌ 2 CO2 + 2 L-Methionine + ProtoporphyrinogenIX + 2 5'-Deoxyadenosine | cytosol | 1.3.99.22 | - | -
rxn07586 | H+ + Acetaldehyde + Cobalt-precorrin 5B → H2O + Cobalt-precorrin 5 | cytosol | 3.7.1.12 | - | -
Precorrin 8X 11,12-methylmutase | H+ + Precorrin 8 ⇌ Hydrogenobyrinate | cytosol | 5.4.1.2 | - | -
rxn06887 | 2 H2O + 2 ATP + 2 L-Glutamine + Hydrogenobyrinate ⇌ 2 ADP + 2 Phosphate + 2 L-Glutamate + 2 H+ + Hydrogenobyrinate diamide | cytosol | 6.3.5.9 | - | -
adenosylcobyric acid synthase (glutamine-hydrolysing) | 4 H2O + 4 ATP + 4 L-Glutamine + Adenosyl cobyrinate diamide ⇌ 4 ADP + 4 Phosphate + 4 L-Glutamate + 4 H+ + Adenosylcobyric acid | cytosol | 6.3.5.10 | - | -
L-Glutamate:tRNA(Glu) ligase (AMP-forming) | ATP + L-Glutamate + H+ + tRNA-Glu → PPi + AMP + L-Glutamyl-tRNA-Glu | cytosol | 6.1.1.17, 6.1.1.24 | - | -
L-glutamate-semialdehyde: NADP+ | NADPH + H+ + L-Glutamyl-tRNA-Glu ⇌ NADP + L-Glutamate1-semialdehyde + tRNA-Glu | cytosol | 1.2.1.70 | - | -
(S)-4-Amino-5-oxopentanoate 4,5-aminomutase | 5-Aminolevulinate ⇌ L-Glutamate1-semialdehyde | cytosol | 5.4.3.8 | - | -
rxn06979 | 2 H2O + 2 ATP + 2 L-Glutamine + Cobyrinate ⇌ 2 ADP + 2 Phosphate + 2 L-Glutamate + 2 H+ + Cob(II)yrinate diamide | cytosol | 6.3.1.- | - | -
cobaltochelatase | H2O + ATP + Co2+ + Hydrogenobyrinate diamide ⇌ ADP + Phosphate + 2 H+ + Cob(II)yrinate diamide | cytosol | 6.6.1.2 | - | -
adenosylcobyric acid:(R)-1-aminopropan-2-yl phosphate ligase | ATP + (R)-1-Aminopropan-2-yl phosphate + Adenosylcobyric acid ⇌ ADP + Phosphate + 2 H+ + Adenosyl cobinamide phosphate | cytosol | 6.3.1.10 | - | -
Adenosyl cobinamide kinase | ADP + H+ + Adenosyl cobinamide phosphate → ATP + Adenosyl cobinamide | cytosol | 2.7.1.156 | - | -
ATP:cobinamide Cobeta-adenosyltransferase | Triphosphate + Adenosyl cobinamide → ATP + Cobinamide | cytosol | 2.5.1.17 | - | -
adenosylcobyric acid:(R)-1-aminopropan-2-ol ligase (ADP-forming) | ADP + Phosphate + H+ + Adenosyl cobinamide → ATP + 1-Aminopropan-2-ol + Adenosylcobyric acid | cytosol | 6.3.1.10 | - | -
Adenosyl cobinamide phosphate guanyltransferase | GTP + H+ + Adenosyl cobinamide phosphate ⇌ PPi + Adenosylcobinamide-GDP | cytosol | 2.7.7.62 | - | -
Adenosylcobalamin 5'-phosphate synthase | alpha-Ribazole + Adenosylcobinamide-GDP ⇌ GMP + Calomide | cytosol | 2.7.8.26 | - | -
cob(I)alamin adenosyltransferase | ATP + Cbl ⇌ Calomide + Triphosphate | cytosol | 2.5.1.17 | - | -
ATP:cob(I)yrinic acid-a,c-diamide Cobeta-adenosyltransferase | Triphosphate + Adenosyl cobyrinate diamide → ATP + Cob(I)yrinate diamide | cytosol | 2.5.1.17 | - | -
rxn04413 | GDP + H+ + Adenosyl cobinamide phosphate → GTP + Adenosyl cobinamide | cytosol | 2.7.1.156 | - | -
Uroporphyrinogen-III carboxy-lyase | 4 H+ + UroporphyrinogenIII ⇌ 4 CO2 + CoproporphyrinogenIII | cytosol | 4.1.1.37 | - | -
Protoporphyrin ferro-lyase | Protoporphyrin + Fe2+ → Heme + 2 H+ | cytosol | 4.99.1.1 | - | -
UDPglucuronate beta-D-glucuronosyltransferase(acceptor-unspecific) | 2 H+ + 2 UDPglucuronate + Bilirubin → 2 UDP + Bilirubin-bisglucuronoside | cytosol | 2.4.1.17 | - | -
Nicotinate-nucleotide:dimethylbenzimidazole | Nicotinate ribonucleotide + Dimethylbenzimidazole ⇌ H+ + Niacin + alpha-Ribazole 5'-phosphate | cytosol | 2.4.2.21 | - | -
alpha-ribazole 5-phosphate phosphatase | H2O + alpha-Ribazole 5'-phosphate → Phosphate + H+ + alpha-Ribazole | cytosol | 3.1.3.73 | - | -
Uroporphyrinogen I carboxy-lyase | 4 H+ + UroporphyrinogenI ⇌ 4 CO2 + CoproporphyrinogenI | cytosol | 4.1.1.37 | - | -
precorrin-6Y:NADP+ oxidoreductase | NADP + Precorrin 6B ⇌ NADPH + H+ + Precorrin 6A | cytosol | 1.3.1.54 | - | -
sirohydrochlorin cobalt-lyase | Cobalt-precorrin 2 → 2 H+ + Co2+ + Sirohydrochlorin | cytosol | 4.99.1.3 | - | -
precorrin-6A reductase | NADPH + H+ + Cobalt-precorrin 6 ⇌ NADP + Cobalt-precorrin 6B | cytosol | 1.3.1.54 | - | -
precorrin-8X methylmutase | Cobalt-precorrin 8 ⇌ Cobyrinate | cytosol | 5.4.1.2 | - | -
L-threonine-O-3-phosphate carboxy-lyase | H+ + L-Threonine phosphate → CO2 + (R)-1-Aminopropan-2-yl phosphate | cytosol | 4.1.1.81 | - | -

Subsystem: Porphyrin and chlorophyll metabolism